Reactions with no subsystem in an organism or community that the file does not name (part 3 of 3)
Subsystem of Model Exported from COBRA Toolbox (emilpaulitz/PCM), a genome-scale metabolic model of an organism or community that the file does not name. It holds 744 reactions and 504 genes.

reaction | equation | compartment | EC | gene rule | PMID
usage_prot_G00617 | prot_pool => prot_G00617 | chloroplast | - | ATws_4_2G33770 | -
usage_prot_G00619 | prot_pool => prot_G00619 | chloroplast | - | ATws_4_2G25120 | -
usage_prot_G00621 | prot_pool => prot_G00621 | chloroplast | - | ATws_4_2G16750 | -
usage_prot_G00631 | prot_pool => prot_G00631 | chloroplast | - | ATws_4_2G37610 | -
usage_prot_G00634 | prot_pool => prot_G00634 | chloroplast | - | ATws_4_2G43960 | -
usage_prot_G00638 | prot_pool => prot_G00638 | chloroplast | - | ATws_4_2G20500 | -
usage_prot_G00641 | prot_pool => prot_G00641 | chloroplast | - | ATws_4_2G42620 | -
usage_prot_G00644 | prot_pool => prot_G00644 | chloroplast | - | ATws_4_2G10410 | -
usage_prot_G00645 | prot_pool => prot_G00645 | chloroplast | - | ATws_4_2G25740 | -
usage_prot_G00649 | prot_pool => prot_G00649 | chloroplast | - | ATws_4_3G30250 | -
usage_prot_G00656 | prot_pool => prot_G00656 | chloroplast | - | ATws_4_3G10570 | -
usage_prot_G00658 | prot_pool => prot_G00658 | chloroplast | - | ATws_4_3G48870 | -
usage_prot_G00666 | prot_pool => prot_G00666 | chloroplast | - | ATws_4_3G45020 | -
usage_prot_G00668 | prot_pool => prot_G00668 | chloroplast | - | ATws_4_3G10510 | -
usage_prot_G00671 | prot_pool => prot_G00671 | chloroplast | - | ATws_4_3G11750 | -
usage_prot_G00674 | prot_pool => prot_G00674 | chloroplast | - | ATws_4_3G51220 | -
usage_prot_G00678 | prot_pool => prot_G00678 | chloroplast | - | ATws_4_3G38820 | -
usage_prot_G00683 | prot_pool => prot_G00683 | chloroplast | - | ATws_4_3G30190 | -
usage_prot_G00686 | prot_pool => prot_G00686 | chloroplast | - | ATws_4_3G50280 | -
usage_prot_G00690 | prot_pool => prot_G00690 | chloroplast | - | ATws_4_3G29680 | -
usage_prot_G00692 | prot_pool => prot_G00692 | chloroplast | - | ATws_4_3G25400 | -
usage_prot_G00694 | prot_pool => prot_G00694 | chloroplast | - | ATws_4_3G48380 | -
usage_prot_G00699 | prot_pool => prot_G00699 | chloroplast | - | ATws_4_3G36590 | -
usage_prot_G00703 | prot_pool => prot_G00703 | chloroplast | - | ATws_4_3G47100 | -
usage_prot_G00705 | prot_pool => prot_G00705 | chloroplast | - | ATws_4_3G26950 | -
usage_prot_G00709 | prot_pool => prot_G00709 | chloroplast | - | ATws_4_3G24990 | -
usage_prot_G00714 | prot_pool => prot_G00714 | chloroplast | - | ATws_4_3G51270 | -
usage_prot_G00715 | prot_pool => prot_G00715 | chloroplast | - | ATws_4_3G34550 | -
usage_prot_G00720 | prot_pool => prot_G00720 | chloroplast | - | ATws_4_3G51020 | -
usage_prot_G00724 | prot_pool => prot_G00724 | chloroplast | - | ATws_4_3G29450 | -
usage_prot_G00726 | prot_pool => prot_G00726 | chloroplast | - | ATws_4_3G43490 | -
usage_prot_G00728 | prot_pool => prot_G00728 | chloroplast | - | ATws_4_3G31990 | -
usage_prot_G00733 | prot_pool => prot_G00733 | chloroplast | - | ATws_4_3G11870 | -
usage_prot_G00734 | prot_pool => prot_G00734 | chloroplast | - | ATws_4_3G18010 | -
usage_prot_G00738 | prot_pool => prot_G00738 | chloroplast | - | ATws_4_3G49320 | -
usage_prot_G00740 | prot_pool => prot_G00740 | chloroplast | - | ATws_4_3G35650 | -
usage_prot_G00742 | prot_pool => prot_G00742 | chloroplast | - | ATws_4_3G41050 | -
usage_prot_G00747 | prot_pool => prot_G00747 | chloroplast | - | ATws_4_3G51840 | -
usage_prot_G00753 | prot_pool => prot_G00753 | chloroplast | - | ATws_4_3G10550 | -
usage_prot_G00755 | prot_pool => prot_G00755 | chloroplast | - | ATws_4_3G10200 | -
usage_prot_G00756 | prot_pool => prot_G00756 | chloroplast | - | ATws_4_3G43950 | -
usage_prot_G00757 | prot_pool => prot_G00757 | chloroplast | - | ATws_4_3G31450 | -
usage_prot_G00758 | prot_pool => prot_G00758 | chloroplast | - | ATws_4_3G49880 | -
usage_prot_G00759 | prot_pool => prot_G00759 | chloroplast | - | ATws_4_3G28620 | -
usage_prot_G00762 | prot_pool => prot_G00762 | chloroplast | - | ATws_4_3G23600 | -
usage_prot_G00763 | prot_pool => prot_G00763 | chloroplast | - | ATws_4_3G38060 | -
usage_prot_G00764 | prot_pool => prot_G00764 | chloroplast | - | ATws_4_3G11710 | -
usage_prot_G00778 | prot_pool => prot_G00778 | chloroplast | - | ATws_4_3G34570 | -
usage_prot_G00785 | prot_pool => prot_G00785 | chloroplast | - | ATws_4_3G20040 | -
usage_prot_G00787 | prot_pool => prot_G00787 | chloroplast | - | ATws_4_3G19930 | -
usage_prot_G00789 | prot_pool => prot_G00789 | chloroplast | - | ATws_4_3G35450 | -
usage_prot_G00791 | prot_pool => prot_G00791 | chloroplast | - | ATws_4_3G53980 | -
usage_prot_G00795 | prot_pool => prot_G00795 | chloroplast | - | ATws_4_3G50620 | -
usage_prot_G00797 | prot_pool => prot_G00797 | chloroplast | - | ATws_4_3G42900 | -
usage_prot_G00802 | prot_pool => prot_G00802 | chloroplast | - | ATws_4_3G46140 | -
usage_prot_G00804 | prot_pool => prot_G00804 | chloroplast | - | ATws_4_3G58260 | -
usage_prot_G00806 | prot_pool => prot_G00806 | chloroplast | - | ATws_4_3G16930 | -
usage_prot_G00807 | prot_pool => prot_G00807 | chloroplast | - | ATws_4_3G50250 | -
usage_prot_G00808 | prot_pool => prot_G00808 | chloroplast | - | ATws_4_3G37830 | -
usage_prot_G00812 | prot_pool => prot_G00812 | chloroplast | - | ATws_4_3G56940 | -
usage_prot_G00813 | prot_pool => prot_G00813 | chloroplast | - | ATws_4_3G23540 | -
usage_prot_G00815 | prot_pool => prot_G00815 | chloroplast | - | ATws_4_3G26100 | -
usage_prot_G00820 | prot_pool => prot_G00820 | chloroplast | - | ATws_4_3G48210 | -
usage_prot_G00822 | prot_pool => prot_G00822 | chloroplast | - | ATws_4_3G10130 | -
usage_prot_G00823 | prot_pool => prot_G00823 | chloroplast | - | ATws_4_3G11690 | -
usage_prot_G00825 | prot_pool => prot_G00825 | chloroplast | - | ATws_4_3G18870 | -
usage_prot_G00828 | prot_pool => prot_G00828 | chloroplast | - | ATws_4_3G40850 | -
usage_prot_G00831 | prot_pool => prot_G00831 | chloroplast | - | ATws_4_3G13970 | -
usage_prot_G00832 | prot_pool => prot_G00832 | chloroplast | - | ATws_4_3G49180 | -
usage_prot_G00840 | prot_pool => prot_G00840 | chloroplast | - | ATws_4_3G23650 | -
usage_prot_G00841 | prot_pool => prot_G00841 | chloroplast | - | ATws_4_3G15610 | -
usage_prot_G00843 | prot_pool => prot_G00843 | chloroplast | - | ATws_4_3G55640 | -
usage_prot_G00847 | prot_pool => prot_G00847 | chloroplast | - | ATws_4_3G12750 | -
usage_prot_G00849 | prot_pool => prot_G00849 | chloroplast | - | ATws_4_3G11090 | -
usage_prot_G00858 | prot_pool => prot_G00858 | chloroplast | - | ATws_4_3G20840 | -
usage_prot_G00864 | prot_pool => prot_G00864 | chloroplast | - | ATws_4_3G21630 | -
usage_prot_G00867 | prot_pool => prot_G00867 | chloroplast | - | ATws_4_3G23990 | -
usage_prot_G00875 | prot_pool => prot_G00875 | chloroplast | - | ATws_4_3G53660 | -
usage_prot_G00886 | prot_pool => prot_G00886 | chloroplast | - | ATws_4_3G20800 | -
usage_prot_G00887 | prot_pool => prot_G00887 | chloroplast | - | ATws_4_3G23090 | -
usage_prot_G00888 | prot_pool => prot_G00888 | chloroplast | - | ATws_4_3G49860 | -
usage_prot_G00889 | prot_pool => prot_G00889 | chloroplast | - | ATws_4_3G52680 | -
usage_prot_G00891 | prot_pool => prot_G00891 | chloroplast | - | ATws_4_3G55530 | -
usage_prot_G00893 | prot_pool => prot_G00893 | chloroplast | - | ATws_4_3G53880 | -
usage_prot_G00905 | prot_pool => prot_G00905 | chloroplast | - | ATws_4_3G34630 | -
usage_prot_G00910 | prot_pool => prot_G00910 | chloroplast | - | ATws_4_3G23630 | -
usage_prot_G00912 | prot_pool => prot_G00912 | chloroplast | - | ATws_4_3G11700 | -
usage_prot_G00913 | prot_pool => prot_G00913 | chloroplast | - | ATws_4_3G54800 | -
usage_prot_G00915 | prot_pool => prot_G00915 | chloroplast | - | ATws_4_3G52740 | -
usage_prot_G00916 | prot_pool => prot_G00916 | chloroplast | - | ATws_4_3G27820 | -
usage_prot_G00925 | prot_pool => prot_G00925 | chloroplast | - | ATws_4_3G52410 | -
usage_prot_G00926 | prot_pool => prot_G00926 | chloroplast | - | ATws_4_3G44110 | -
usage_prot_G00928 | prot_pool => prot_G00928 | chloroplast | - | ATws_4_3G52080 | -
usage_prot_G00930 | prot_pool => prot_G00930 | chloroplast | - | ATws_4_3G42980 | -
usage_prot_G00931 | prot_pool => prot_G00931 | chloroplast | - | ATws_4_3G31900 | -
usage_prot_G00933 | prot_pool => prot_G00933 | chloroplast | - | ATws_4_3G32910 | -
usage_prot_G00936 | prot_pool => prot_G00936 | chloroplast | - | ATws_4_3G23480 | -
usage_prot_G00938 | prot_pool => prot_G00938 | chloroplast | - | ATws_4_3G32930 | -
usage_prot_G00939 | prot_pool => prot_G00939 | chloroplast | - | ATws_4_3G44250 | -
usage_prot_G00940 | prot_pool => prot_G00940 | chloroplast | - | ATws_4_3G25280 | -
usage_prot_G00944 | prot_pool => prot_G00944 | chloroplast | - | ATws_4_3G34560 | -
usage_prot_G00947 | prot_pool => prot_G00947 | chloroplast | - | ATws_4_4G46060 | -
usage_prot_G00948 | prot_pool => prot_G00948 | chloroplast | - | ATws_4_4G13370 | -
usage_prot_G00950 | prot_pool => prot_G00950 | chloroplast | - | ATws_4_4G46160 | -
usage_prot_G00951 | prot_pool => prot_G00951 | chloroplast | - | ATws_4_4G45120 | -
usage_prot_G00953 | prot_pool => prot_G00953 | chloroplast | - | ATws_4_4G28450 | -
usage_prot_G00959 | prot_pool => prot_G00959 | chloroplast | - | ATws_4_4G13380 | -
usage_prot_G00967 | prot_pool => prot_G00967 | chloroplast | - | ATws_4_4G40080 | -
usage_prot_G00971 | prot_pool => prot_G00971 | chloroplast | - | ATws_4_4G38200 | -
usage_prot_G00975 | prot_pool => prot_G00975 | chloroplast | - | ATws_4_4G13890 | -
usage_prot_G00977 | prot_pool => prot_G00977 | chloroplast | - | ATws_4_4G34140 | -
usage_prot_G00978 | prot_pool => prot_G00978 | chloroplast | - | ATws_4_4G39100 | -
usage_prot_G00979 | prot_pool => prot_G00979 | chloroplast | - | ATws_4_4G29500 | -
usage_prot_G00981 | prot_pool => prot_G00981 | chloroplast | - | ATws_4_4G18990 | -
usage_prot_G00982 | prot_pool => prot_G00982 | chloroplast | - | ATws_4_4G42060 | -
usage_prot_G00983 | prot_pool => prot_G00983 | chloroplast | - | ATws_4_4G32240 | -
usage_prot_G00988 | prot_pool => prot_G00988 | chloroplast | - | ATws_4_4G44870 | -
usage_prot_G00990 | prot_pool => prot_G00990 | chloroplast | - | ATws_4_4G13810 | -
usage_prot_G00992 | prot_pool => prot_G00992 | chloroplast | - | ATws_4_4G34260 | -
usage_prot_G00997 | prot_pool => prot_G00997 | chloroplast | - | ATws_4_4G40950 | -
usage_prot_G00998 | prot_pool => prot_G00998 | chloroplast | - | ATws_4_4G12190 | -
usage_prot_G01004 | prot_pool => prot_G01004 | chloroplast | - | ATws_4_4G41490 | -
usage_prot_G01011 | prot_pool => prot_G01011 | chloroplast | - | ATws_4_4G40050 | -
usage_prot_G01014 | prot_pool => prot_G01014 | chloroplast | - | ATws_4_4G32880 | -
usage_prot_G01022 | prot_pool => prot_G01022 | chloroplast | - | ATws_4_4G14630 | -
usage_prot_G01024 | prot_pool => prot_G01024 | chloroplast | - | ATws_4_4G22270 | -
usage_prot_G01026 | prot_pool => prot_G01026 | chloroplast | - | ATws_4_4G42880 | -
usage_prot_G01029 | prot_pool => prot_G01029 | chloroplast | - | ATws_4_4G40760 | -
usage_prot_G01030 | prot_pool => prot_G01030 | chloroplast | - | ATws_4_4G26050 | -
usage_prot_G01035 | prot_pool => prot_G01035 | chloroplast | - | ATws_4_4G20830 | -
usage_prot_G01039 | prot_pool => prot_G01039 | chloroplast | - | ATws_4_4G29230 | -
usage_prot_G01040 | prot_pool => prot_G01040 | chloroplast | - | ATws_4_4G34660 | -
usage_prot_G01043 | prot_pool => prot_G01043 | chloroplast | - | ATws_4_4G25890 | -
usage_prot_G01047 | prot_pool => prot_G01047 | chloroplast | - | ATws_4_4G43620 | -
usage_prot_G01048 | prot_pool => prot_G01048 | chloroplast | - | ATws_4_4G20310 | -
usage_prot_G01051 | prot_pool => prot_G01051 | chloroplast | - | ATws_4_4G19290 | -
usage_prot_G01055 | prot_pool => prot_G01055 | chloroplast | - | ATws_4_4G28120 | -
usage_prot_G01060 | prot_pool => prot_G01060 | chloroplast | - | ATws_4_4G40300 | -
usage_prot_G01066 | prot_pool => prot_G01066 | chloroplast | - | ATws_4_4G47200 | -
usage_prot_G01071 | prot_pool => prot_G01071 | chloroplast | - | ATws_4_4G38240 | -
usage_prot_G01078 | prot_pool => prot_G01078 | chloroplast | - | ATws_4_4G34300 | -
usage_prot_G01089 | prot_pool => prot_G01089 | chloroplast | - | ATws_4_4G45660 | -
usage_prot_G01092 | prot_pool => prot_G01092 | chloroplast | - | ATws_4_4G26000 | -
usage_prot_G01096 | prot_pool => prot_G01096 | chloroplast | - | ATws_4_4G37120 | -
usage_prot_G01098 | prot_pool => prot_G01098 | chloroplast | - | ATws_4_4G32010 | -
usage_prot_G01099 | prot_pool => prot_G01099 | chloroplast | - | ATws_4_4G20010 | -
usage_prot_G01100 | prot_pool => prot_G01100 | chloroplast | - | ATws_4_4G36070 | -
usage_prot_G01109 | prot_pool => prot_G01109 | chloroplast | - | ATws_4_4G26750 | -
usage_prot_G01119 | prot_pool => prot_G01119 | chloroplast | - | ATws_4_4G37170 | -
usage_prot_G01122 | prot_pool => prot_G01122 | chloroplast | - | ATws_4_4G41660 | -
usage_prot_G01123 | prot_pool => prot_G01123 | chloroplast | - | ATws_4_4G11090 | -
usage_prot_G01124 | prot_pool => prot_G01124 | chloroplast | - | ATws_4_4G27160 | -
usage_prot_G01127 | prot_pool => prot_G01127 | chloroplast | - | ATws_4_4G21670 | -
usage_prot_G01130 | prot_pool => prot_G01130 | chloroplast | - | ATws_4_4G30320 | -
usage_prot_G01135 | prot_pool => prot_G01135 | chloroplast | - | ATws_4_4G39230 | -
usage_prot_G01148 | prot_pool => prot_G01148 | chloroplast | - | ATws_4_4G39800 | -
usage_prot_G01152 | prot_pool => prot_G01152 | chloroplast | - | ATws_4_4G32280 | -
usage_prot_G01155 | prot_pool => prot_G01155 | chloroplast | - | ATws_4_4G23020 | -
usage_prot_G01156 | prot_pool => prot_G01156 | chloroplast | - | ATws_4_4G25760 | -
usage_prot_G01167 | prot_pool => prot_G01167 | chloroplast | - | ATws_4_4G15270 | -
usage_prot_G01174 | prot_pool => prot_G01174 | chloroplast | - | ATws_4_4G16310 | -
usage_prot_G01176 | prot_pool => prot_G01176 | chloroplast | - | ATws_4_4G24850 | -
usage_prot_G01177 | prot_pool => prot_G01177 | chloroplast | - | ATws_4_4G31790 | -
usage_prot_G01182 | prot_pool => prot_G01182 | chloroplast | - | ATws_4_4G10970 | -
usage_prot_G01188 | prot_pool => prot_G01188 | chloroplast | - | ATws_4_4G44030 | -
usage_prot_G01190 | prot_pool => prot_G01190 | chloroplast | - | ATws_4_4G38190 | -
usage_prot_G01193 | prot_pool => prot_G01193 | chloroplast | - | ATws_4_5G23190 | -
usage_prot_G01196 | prot_pool => prot_G01196 | chloroplast | - | ATws_4_5G55460 | -
usage_prot_G01202 | prot_pool => prot_G01202 | chloroplast | - | ATws_4_5G62380 | -
usage_prot_G01203 | prot_pool => prot_G01203 | chloroplast | - | ATws_4_5G29640 | -
usage_prot_G01211 | prot_pool => prot_G01211 | chloroplast | - | ATws_4_5G53330 | -
usage_prot_G01225 | prot_pool => prot_G01225 | chloroplast | - | ATws_4_5G62640 | -
usage_prot_G01229 | prot_pool => prot_G01229 | chloroplast | - | ATws_4_5G24060 | -
usage_prot_G01230 | prot_pool => prot_G01230 | chloroplast | - | ATws_4_5G56690 | -
usage_prot_G01234 | prot_pool => prot_G01234 | chloroplast | - | ATws_4_5G13010 | -
usage_prot_G01236 | prot_pool => prot_G01236 | chloroplast | - | ATws_4_5G14330 | -
usage_prot_G01238 | prot_pool => prot_G01238 | chloroplast | - | ATws_4_5G21170 | -
usage_prot_G01241 | prot_pool => prot_G01241 | chloroplast | - | ATws_4_5G64550 | -
usage_prot_G01243 | prot_pool => prot_G01243 | chloroplast | - | ATws_4_5G24330 | -
usage_prot_G01248 | prot_pool => prot_G01248 | chloroplast | - | ATws_4_5G16940 | -
usage_prot_G01249 | prot_pool => prot_G01249 | chloroplast | - | ATws_4_5G35350 | -
usage_prot_G01264 | prot_pool => prot_G01264 | chloroplast | - | ATws_4_5G49560 | -
usage_prot_G01266 | prot_pool => prot_G01266 | chloroplast | - | ATws_4_5G56270 | -
usage_prot_G01268 | prot_pool => prot_G01268 | chloroplast | - | ATws_4_5G42630 | -
usage_prot_G01270 | prot_pool => prot_G01270 | chloroplast | - | ATws_4_5G37690 | -
usage_prot_G01275 | prot_pool => prot_G01275 | chloroplast | - | ATws_4_5G60030 | -
usage_prot_G01277 | prot_pool => prot_G01277 | chloroplast | - | ATws_4_5G47110 | -
usage_prot_G01278 | prot_pool => prot_G01278 | chloroplast | - | ATws_4_5G13700 | -
usage_prot_G01279 | prot_pool => prot_G01279 | chloroplast | - | ATws_4_5G18440 | -
usage_prot_G01281 | prot_pool => prot_G01281 | chloroplast | - | ATws_4_5G48970 | -
usage_prot_G01287 | prot_pool => prot_G01287 | chloroplast | - | ATws_4_5G20020 | -
usage_prot_G01293 | prot_pool => prot_G01293 | chloroplast | - | ATws_4_5G44600 | -
usage_prot_G01298 | prot_pool => prot_G01298 | chloroplast | - | ATws_4_5G20880 | -
usage_prot_G01299 | prot_pool => prot_G01299 | chloroplast | - | ATws_4_5G10200 | -
usage_prot_G01300 | prot_pool => prot_G01300 | chloroplast | - | ATws_4_5G36320 | -
usage_prot_G01307 | prot_pool => prot_G01307 | chloroplast | - | ATws_4_5G17930 | -
usage_prot_G01308 | prot_pool => prot_G01308 | chloroplast | - | ATws_4_5G51490 | -
usage_prot_G01312 | prot_pool => prot_G01312 | chloroplast | - | ATws_4_5G29300 | -
usage_prot_G01320 | prot_pool => prot_G01320 | chloroplast | - | ATws_4_5G44850 | -
usage_prot_G01323 | prot_pool => prot_G01323 | chloroplast | - | ATws_4_5G30930 | -
usage_prot_G01324 | prot_pool => prot_G01324 | chloroplast | - | ATws_4_5G20890 | -
usage_prot_G01326 | prot_pool => prot_G01326 | chloroplast | - | ATws_4_5G50410 | -
usage_prot_G01332 | prot_pool => prot_G01332 | chloroplast | - | ATws_4_5G21380 | -
usage_prot_G01334 | prot_pool => prot_G01334 | chloroplast | - | ATws_4_5G17420 | -
usage_prot_G01336 | prot_pool => prot_G01336 | chloroplast | - | ATws_4_5G12430 | -
usage_prot_G01338 | prot_pool => prot_G01338 | chloroplast | - | ATws_4_5G65460 | -
usage_prot_G01348 | prot_pool => prot_G01348 | chloroplast | - | ATws_4_5G64860 | -
usage_prot_G01349 | prot_pool => prot_G01349 | chloroplast | - | ATws_4_5G56310 | -
usage_prot_G01351 | prot_pool => prot_G01351 | chloroplast | - | ATws_4_5G45190 | -
usage_prot_G01352 | prot_pool => prot_G01352 | chloroplast | - | ATws_4_5G31070 | -
usage_prot_G01353 | prot_pool => prot_G01353 | chloroplast | - | ATws_4_5G19130 | -
usage_prot_G01354 | prot_pool => prot_G01354 | chloroplast | - | ATws_4_5G29190 | -
usage_prot_G01355 | prot_pool => prot_G01355 | chloroplast | - | ATws_4_5G52780 | -
usage_prot_G01359 | prot_pool => prot_G01359 | chloroplast | - | ATws_4_5G64980 | -
usage_prot_G01360 | prot_pool => prot_G01360 | chloroplast | - | ATws_4_5G28360 | -
usage_prot_G01362 | prot_pool => prot_G01362 | chloroplast | - | ATws_4_5G35430 | -
usage_prot_G01365 | prot_pool => prot_G01365 | chloroplast | - | ATws_4_5G47850 | -
usage_prot_G01367 | prot_pool => prot_G01367 | chloroplast | - | ATws_4_5G29420 | -
usage_prot_G01368 | prot_pool => prot_G01368 | chloroplast | - | ATws_4_5G51150 | -
usage_prot_G01371 | prot_pool => prot_G01371 | chloroplast | - | ATws_4_5G61910 | -
usage_prot_G01383 | prot_pool => prot_G01383 | chloroplast | - | ATws_4_5G26730 | -
usage_prot_G01391 | prot_pool => prot_G01391 | chloroplast | - | ATws_4_5G35310 | -
usage_prot_G01394 | prot_pool => prot_G01394 | chloroplast | - | ATws_4_5G21050 | -
usage_prot_G01401 | prot_pool => prot_G01401 | chloroplast | - | ATws_4_5G29310 | -
usage_prot_G01402 | prot_pool => prot_G01402 | chloroplast | - | ATws_4_5G13410 | -
usage_prot_G01409 | prot_pool => prot_G01409 | chloroplast | - | ATws_4_5G23110 | -
usage_prot_G01410 | prot_pool => prot_G01410 | chloroplast | - | ATws_4_5G37700 | -
usage_prot_G01411 | prot_pool => prot_G01411 | chloroplast | - | ATws_4_5G48740 | -
usage_prot_G01415 | prot_pool => prot_G01415 | chloroplast | - | ATws_4_5G52030 | -
usage_prot_G01419 | prot_pool => prot_G01419 | chloroplast | - | ATws_4_5G22510 | -
usage_prot_G01422 | prot_pool => prot_G01422 | chloroplast | - | ATws_4_5G46690 | -
usage_prot_G01428 | prot_pool => prot_G01428 | chloroplast | - | ATws_4_5G41530 | -
usage_prot_G01439 | prot_pool => prot_G01439 | chloroplast | - | ATws_4_5G61690 | -
usage_prot_G01447 | prot_pool => prot_G01447 | chloroplast | - | ATws_4_5G63220 | -
usage_prot_G01450 | prot_pool => prot_G01450 | chloroplast | - | ATws_4_5G33610 | -
usage_prot_G01451 | prot_pool => prot_G01451 | chloroplast | - | ATws_4_5G64620 | -
usage_prot_G01452 | prot_pool => prot_G01452 | chloroplast | - | ATws_4_5G24020 | -
usage_prot_G01458 | prot_pool => prot_G01458 | chloroplast | - | ATws_4_5G35650 | -
usage_prot_G01469 | prot_pool => prot_G01469 | chloroplast | - | ATws_4_5G32550 | -
usage_prot_G01470 | prot_pool => prot_G01470 | chloroplast | - | ATws_4_5G51070 | -
usage_prot_G01471 | prot_pool => prot_G01471 | chloroplast | - | ATws_4_5G18610 | -
usage_prot_G01474 | prot_pool => prot_G01474 | chloroplast | - | ATws_4_5G35800 | -
usage_prot_G01475 | prot_pool => prot_G01475 | chloroplast | - | ATws_4_5G14340 | -
usage_prot_G01481 | prot_pool => prot_G01481 | chloroplast | - | ATws_4_5G59850 | -
usage_prot_G01484 | prot_pool => prot_G01484 | chloroplast | - | ATws_4_5G52160 | -
usage_prot_G01492 | prot_pool => prot_G01492 | chloroplast | - | ATws_4_5G23890 | -
usage_prot_G01493 | prot_pool => prot_G01493 | chloroplast | - | ATws_4_5G10580 | -
usage_prot_G01502 | prot_pool => prot_G01502 | chloroplast | - | ATws_4_5G22410 | -
usage_prot_G01504 | prot_pool => prot_G01504 | chloroplast | - | ATws_4_5G49750 | -
usage_prot_G01515 | prot_pool => prot_G01515 | chloroplast | - | ATws_4_5G25520 | -
usage_prot_G01518 | prot_pool => prot_G01518 | chloroplast | - | ATws_4_5G26170 | -
usage_prot_G01521 | prot_pool => prot_G01521 | chloroplast | - | ATws_4_5G23880 | -
usage_prot_G01522 | prot_pool => prot_G01522 | chloroplast | - | ATws_4_5G42660 | -
usage_prot_G01538 | prot_pool => prot_G01538 | chloroplast | - | ATws_4_5G61160 | -
usage_prot_G01543 | prot_pool => prot_G01543 | chloroplast | - | ATws_4_5G56780 | -
usage_prot_G01547 | prot_pool => prot_G01547 | chloroplast | - | ATws_4_5G29630 | -
usage_prot_G01548 | prot_pool => prot_G01548 | chloroplast | - | ATws_4_5G24800 | -
usage_prot_G01550 | prot_pool => prot_G01550 | chloroplast | - | ATws_4_CG10190 | -
usage_prot_G01551 | prot_pool => prot_G01551 | chloroplast | - | ATws_4_CG11190 | -
usage_prot_G01552 | prot_pool => prot_G01552 | chloroplast | - | ATws_4_CG10120 | -
usage_prot_G01554 | prot_pool => prot_G01554 | chloroplast | - | ATws_4_CG10110 | -
usage_prot_G01558 | prot_pool => prot_G01558 | chloroplast | - | ATws_4_CG10270 | -
usage_prot_G01560 | prot_pool => prot_G01560 | chloroplast | - | ATws_4_CG10480 | -
usage_prot_G01562 | prot_pool => prot_G01562 | chloroplast | - | ATws_4_CG11270 | -
usage_prot_G01563 | prot_pool => prot_G01563 | chloroplast | - | ATws_4_CG10360 | -
usage_prot_G01564 | prot_pool => prot_G01564 | chloroplast | - | ATws_4_CG10330 | -
usage_prot_G01565 | prot_pool => prot_G01565 | chloroplast | - | ATws_4_CG10240 | -
usage_prot_G01569 | prot_pool => prot_G01569 | chloroplast | - | ATws_4_CG10050 | -
usage_prot_G01571 | prot_pool => prot_G01571 | chloroplast | - | ATws_4_CG11180 | -
usage_prot_G01572 | prot_pool => prot_G01572 | chloroplast | - | ATws_4_CG11050 | -
usage_prot_G01573 | prot_pool => prot_G01573 | chloroplast | - | ATws_4_CG10340 | -
usage_prot_G01574 | prot_pool => prot_G01574 | chloroplast | - | ATws_4_CG10710 | -
usage_prot_G01575 | prot_pool => prot_G01575 | chloroplast | - | ATws_4_CG10180 | -
usage_prot_G01577 | prot_pool => prot_G01577 | chloroplast | - | ATws_4_CG10720 | -
usage_prot_G01578 | prot_pool => prot_G01578 | chloroplast | - | ATws_4_CG10260 | -
usage_prot_G01581 | prot_pool => prot_G01581 | chloroplast | - | ATws_4_CG11260 | -
usage_prot_G01583 | prot_pool => prot_G01583 | chloroplast | - | ATws_4_CG10200 | -
usage_prot_G01584 | prot_pool => prot_G01584 | chloroplast | - | ATws_4_CG10370 | -
usage_prot_G01586 | prot_pool => prot_G01586 | chloroplast | - | ATws_4_CG10420 | -
usage_prot_G01588 | prot_pool => prot_G01588 | chloroplast | - | ATws_4_CG10590 | -
usage_prot_G01589 | prot_pool => prot_G01589 | chloroplast | - | ATws_4_CG10040 | -
usage_prot_G01593 | prot_pool => prot_G01593 | chloroplast | - | ATws_4_CG10350 | -
usage_prot_G01595 | prot_pool => prot_G01595 | chloroplast | - | ATws_4_CG10510 | -
usage_prot_G01598 | prot_pool => prot_G01598 | chloroplast | - | ATws_4_CG10520 | -
usage_prot_G01602 | prot_pool => prot_G01602 | chloroplast | - | ATws_4_CG10820 | -
usage_prot_G01606 | prot_pool => prot_G01606 | chloroplast | - | ATws_4_CG11000 | -
usage_prot_G01611 | prot_pool => prot_G01611 | chloroplast | - | ATws_4_CG10030 | -
usage_prot_G01613 | prot_pool => prot_G01613 | chloroplast | - | ATws_4_CG10660 | -
usage_prot_G01617 | prot_pool => prot_G01617 | chloroplast | - | ATws_4_CG10530 | -
usage_prot_G01618 | prot_pool => prot_G01618 | chloroplast | - | ATws_4_CG10630 | -
usage_prot_G01625 | prot_pool => prot_G01625 | chloroplast | - | ATws_4_CG10830 | -
usage_prot_G01627 | prot_pool => prot_G01627 | chloroplast | - | ATws_4_CG10450 | -
usage_prot_G01629 | prot_pool => prot_G01629 | chloroplast | - | ATws_4_CG10540 | -
usage_prot_G01631 | prot_pool => prot_G01631 | chloroplast | - | ATws_4_CG10640 | -
usage_prot_G01634 | prot_pool => prot_G01634 | chloroplast | - | ATws_4_CG10670 | -
usage_prot_G01645 | prot_pool => prot_G01645 | chloroplast | - | ATws_4_CG10440 | -
usage_prot_G01647 | prot_pool => prot_G01647 | chloroplast | - | ATws_4_CG11280 | -
usage_prot_G01648 | prot_pool => prot_G01648 | chloroplast | - | ATws_4_CG10470 | -
usage_prot_G01650 | prot_pool => prot_G01650 | chloroplast | - | ATws_4_CG10130 | -
usage_prot_G01652 | prot_pool => prot_G01652 | chloroplast | - | ATws_4_CG10550 | -
usage_prot_G01653 | prot_pool => prot_G01653 | chloroplast | - | ATws_4_CG10650 | -
usage_prot_G01658 | prot_pool => prot_G01658 | chloroplast | - | ATws_4_CG10310 | -
usage_prot_G01660 | prot_pool => prot_G01660 | chloroplast | - | ATws_4_CG10320 | -
usage_prot_G01667 | prot_pool => prot_G01667 | chloroplast | - | ATws_4_CG10290 | -
usage_prot_G01672 | prot_pool => prot_G01672 | chloroplast | - | ATws_4_CG10400 | -
usage_prot_G01673 | prot_pool => prot_G01673 | chloroplast | - | ATws_4_CG10460 | -
usage_prot_G01677 | prot_pool => prot_G01677 | chloroplast | - | ATws_4_CG10430 | -
usage_prot_O23553 | prot_pool => prot_O23553 | chloroplast | - | At4g17090 | -
usage_prot_P25853 | prot_pool => prot_P25853 | chloroplast | - | At4g15210 | -
usage_prot_P32068 | prot_pool => prot_P32068 | chloroplast | - | At5g05730 | -
usage_prot_P55230 | prot_pool => prot_P55230 | chloroplast | - | At1g27680 | -
usage_prot_P56759 | prot_pool => prot_P56759 | chloroplast | - | AtCg00130 | -
usage_prot_P56760 | prot_pool => prot_P56760 | chloroplast | - | AtCg00140 | -
usage_prot_P56761 | prot_pool => prot_P56761 | chloroplast | - | AtCg00270 | -
usage_prot_P56765 | prot_pool => prot_P56765 | chloroplast | - | AtCg00500 | -
usage_prot_P56768 | prot_pool => prot_P56768 | chloroplast | - | AtCg00510 | -
usage_prot_P56769 | prot_pool => prot_P56769 | chloroplast | - | AtCg00630 | -
usage_prot_P56779 | prot_pool => prot_P56779 | chloroplast | - | AtCg00580 | -
usage_prot_P56781 | prot_pool => prot_P56781 | chloroplast | - | AtCg00550 | -
usage_prot_P56782 | prot_pool => prot_P56782 | chloroplast | - | AtCg00070 | -
usage_prot_P56790 | prot_pool => prot_P56790 | chloroplast | - | AtCg00300 | -
usage_prot_P60129 | prot_pool => prot_P60129 | chloroplast | - | AtCg00560 | -
usage_prot_P61839 | prot_pool => prot_P61839 | chloroplast | - | AtCg00690 | -
usage_prot_P62090 | prot_pool => prot_P62090 | chloroplast | - | AtCg01060 | -
usage_prot_P62095 | prot_pool => prot_P62095 | chloroplast | - | AtCg00570 | -
usage_prot_P62100 | prot_pool => prot_P62100 | chloroplast | - | AtCg00080 | -
usage_prot_P62109 | prot_pool => prot_P62109 | chloroplast | - | AtCg00220 | -
usage_prot_P62113 | prot_pool => prot_P62113 | chloroplast | - | AtCg00700 | -
usage_prot_P93836 | prot_pool => prot_P93836 | chloroplast | - | At1g06570 | -
usage_prot_Q7XA78 | prot_pool => prot_Q7XA78 | chloroplast | - | At1g03055 | -
usage_prot_Q7XJM2 | prot_pool => prot_Q7XJM2 | chloroplast | - | At2g44990 | -
usage_prot_Q8L762 | prot_pool => prot_Q8L762 | chloroplast | - | At2g32290 | -
usage_prot_Q8VY26 | prot_pool => prot_Q8VY26 | chloroplast | - | At4g32810 | -
usage_prot_Q8VY77 | prot_pool => prot_Q8VY77 | chloroplast | - | At1g27695 | -
usage_prot_Q8VYW2 | prot_pool => prot_Q8VYW2 | chloroplast | - | At5g18670 | -
usage_prot_Q9M903 | prot_pool => prot_Q9M903 | chloroplast | - | At3g06960 | -
usage_prot_Q9SD76 | prot_pool => prot_Q9SD76 | chloroplast | - | At3g46970 | -
R01150: D-alanine:D-alanine ligase (ADP-forming) | Adenosine 5-triphosphate + 2 D-Alanine => Adenosine 5-diphosphate + Orthophosphate + H+, proton + D-Alanyl-D-alanine | chloroplast | - | - | -
R01843_EXP_1: ATP:Sedoheptulose 7-phosphate 1-phosphotransferase | Adenosine 5-triphosphate + Sedoheptulose 7-phosphate => Adenosine 5-diphosphate + H+, proton + Sedoheptulose 1,7-bisphosphate | chloroplast | 2.7.1.11 | ATws_4_2G22130 | -
R01843_EXP_2: ATP:Sedoheptulose 7-phosphate 1-phosphotransferase | Adenosine 5-triphosphate + Sedoheptulose 7-phosphate => Adenosine 5-diphosphate + H+, proton + Sedoheptulose 1,7-bisphosphate | chloroplast | 2.7.1.11 | ATws_4_5G60030 | -
R04273_EXP_1: Peptidylproline cis-trans-isomerase | Peptidylproline (omega=180) => Peptidylproline (omega=0) | chloroplast | - | ATws_4_3G10550 | -
R04273_REV_EXP_1: Peptidylproline cis-trans-isomerase (reversible) | Peptidylproline (omega=0) => Peptidylproline (omega=180) | chloroplast | - | ATws_4_3G10550 | -
R04273_EXP_2: Peptidylproline cis-trans-isomerase | Peptidylproline (omega=180) => Peptidylproline (omega=0) | chloroplast | - | ATws_4_3G56940 | -
R04273_REV_EXP_2: Peptidylproline cis-trans-isomerase (reversible) | Peptidylproline (omega=0) => Peptidylproline (omega=180) | chloroplast | - | ATws_4_3G56940 | -
R04273_EXP_3: Peptidylproline cis-trans-isomerase | Peptidylproline (omega=180) => Peptidylproline (omega=0) | chloroplast | - | ATws_4_5G20890 | -
R04273_REV_EXP_3: Peptidylproline cis-trans-isomerase (reversible) | Peptidylproline (omega=0) => Peptidylproline (omega=180) | chloroplast | - | ATws_4_5G20890 | -
R04273_EXP_4: Peptidylproline cis-trans-isomerase | Peptidylproline (omega=180) => Peptidylproline (omega=0) | chloroplast | - | ATws_4_5G35310 | -
R04273_REV_EXP_4: Peptidylproline cis-trans-isomerase (reversible) | Peptidylproline (omega=0) => Peptidylproline (omega=180) | chloroplast | - | ATws_4_5G35310 | -
R04273_EXP_5: Peptidylproline cis-trans-isomerase | Peptidylproline (omega=180) => Peptidylproline (omega=0) | chloroplast | - | ATws_4_5G44600 | -
R04273_REV_EXP_5: Peptidylproline cis-trans-isomerase (reversible) | Peptidylproline (omega=0) => Peptidylproline (omega=180) | chloroplast | - | ATws_4_5G44600 | -
R06590_EXP_1: sedoheptulose-7-phosphate:D-glyceraldehyde-3-phosphate glycolaldehydetransferase; | D-Ribose 5-phosphate + Aminofructose 6-phosphate => Sedoheptulose 7-phosphate + Iminoerythrose 4-phosphate | chloroplast | - | ATws_4_2G43830 | -
R06590_REV_EXP_1: sedoheptulose-7-phosphate:D-glyceraldehyde-3-phosphate glycolaldehydetransferase; (reversible) | Sedoheptulose 7-phosphate + Iminoerythrose 4-phosphate => D-Ribose 5-phosphate + Aminofructose 6-phosphate | chloroplast | - | ATws_4_2G43830 | -
R06590_EXP_2: sedoheptulose-7-phosphate:D-glyceraldehyde-3-phosphate glycolaldehydetransferase; | D-Ribose 5-phosphate + Aminofructose 6-phosphate => Sedoheptulose 7-phosphate + Iminoerythrose 4-phosphate | chloroplast | - | ATws_4_3G55640 | -
R06590_REV_EXP_2: sedoheptulose-7-phosphate:D-glyceraldehyde-3-phosphate glycolaldehydetransferase; (reversible) | Sedoheptulose 7-phosphate + Iminoerythrose 4-phosphate => D-Ribose 5-phosphate + Aminofructose 6-phosphate | chloroplast | - | ATws_4_3G55640 | -